Tryptophan metabolism in Mycoplasmopsis canis PG 14
Subsystem of KBase model GCF_001553195.1, a genome-scale metabolic model of Mycoplasmopsis canis PG 14. It holds 3 reactions.
The model file names no subsystems; reactions are grouped by the subsystem or pathway that their identifiers have in BiGG, VMH, KEGG or MetaCyc, so a group may be only a fragment of its pathway.

- L-Alanine + H+ + Anthranilate → H2O + L-Kynurenine in the cytosol. L-Kynurenine hydrolase (EC 3.7.1.3), no gene assigned.
- Formate + H+ + L-Kynurenine → H2O + N-Formylkynurenine in the cytosol. N-Formyl-L-kynurenine amidohydrolase (EC 3.5.1.9), no gene assigned.
- N-Formylkynurenine → O2 + L-Tryptophan in the cytosol. L-tryptophan:oxygen 2,3-oxidoreductase (decyclizing) (EC 1.13.11.11, 1.13.11.52), no gene assigned.